Biosynthesis of amino acids - Candidatus Carsonella ruddii HC
KEGG pathway crh01230
Organism: Candidatus Carsonella ruddii HC (Prokaryotes > Bacteria > other Gammaproteobacteria > Carsonella)
The steps and any description are KEGG's general ones. This genome's genes are matched to them by orthology.
Class: Pathway map

[Arginine biosynthesis, ornithine => arginine (module M00844, complete in this genome)]
1. Carbamoyl phosphate + L-Ornithine => L-Citrulline. Carbamoyl phosphate + L-Ornithine <=> Orthophosphate + L-Citrulline (R01398, EC 2.1.3.3). Catalysed by ornithine carbamoyltransferase: argF (A353_011).
2. L-Citrulline + L-Aspartate => N-(L-Arginino)succinate. ATP + L-Citrulline + L-Aspartate <=> AMP + Diphosphate + N-(L-Arginino)succinate (R01954, EC 6.3.4.5). Catalysed by argininosuccinate synthase: argG (A353_0136).
3. N-(L-Arginino)succinate => L-Arginine + Fumarate. N-(L-Arginino)succinate <=> Fumarate + L-Arginine (R01086, EC 4.3.2.1). Catalysed by argininosuccinate lyase: argH (A353_0217).

[Valine/isoleucine biosynthesis, pyruvate => valine / 2-oxobutanoate => isoleucine (module M00019, partly present)]
1. Pyruvate => (S)-2-Acetolactate. (S)-2-Acetolactate + CO2 <=> 2 Pyruvate (R00226, EC 2.2.1.6). Catalysed by acetolactate synthase I/II/III large subunit: ilvI (A353_0167).
2. (S)-2-Acetolactate <=> 3-Hydroxy-3-methyl-2-oxobutanoic acid (R05071, EC 1.1.1.86). Catalysed by ketol-acid reductoisomerase: ilvC (A353_0165).
3. 3-Hydroxy-3-methyl-2-oxobutanoic acid => (R)-2,3-Dihydroxy-3-methylbutanoate. (R)-2,3-Dihydroxy-3-methylbutanoate + NADP+ <=> 3-Hydroxy-3-methyl-2-oxobutanoic acid + NADPH + H+ (R04440, EC 1.1.1.86). Catalysed by ketol-acid reductoisomerase: ilvC.
  Alternative to steps 2-3: (S)-2-Acetolactate => (R)-2,3-Dihydroxy-3-methylbutanoate. (R)-2,3-Dihydroxy-3-methylbutanoate + NADP+ <=> (S)-2-Acetolactate + NADPH + H+ (R04439, EC 1.1.1.86). Catalysed by ketol-acid reductoisomerase: ilvC.
4. (R)-2,3-Dihydroxy-3-methylbutanoate => 3-Methyl-2-oxobutanoic acid. (R)-2,3-Dihydroxy-3-methylbutanoate <=> 3-Methyl-2-oxobutanoic acid + H2O (R04441, EC 4.2.1.9). Catalysed by dihydroxy-acid dehydratase: ilvD (A353_030).
5. 3-Methyl-2-oxobutanoic acid <=> L-Valine. L-Valine + 2-Oxoglutarate <=> 3-Methyl-2-oxobutanoic acid + L-Glutamate (R01214, EC 2.6.1.42). Catalysed by branched-chain amino acid aminotransferase: ilvE (A353_0215).
6. New starting compound: 2-Oxobutanoate => (S)-2-Aceto-2-hydroxybutanoate. Pyruvate + 2-Oxobutanoate <=> (S)-2-Aceto-2-hydroxybutanoate + CO2 (R08648, EC 2.2.1.6). Catalysed by acetolactate synthase I/II/III large subunit: ilvI.
7. (S)-2-Aceto-2-hydroxybutanoate <=> (R)-3-Hydroxy-3-methyl-2-oxopentanoate (R05069, EC 1.1.1.86). Catalysed by ketol-acid reductoisomerase: ilvC.
8. (R)-3-Hydroxy-3-methyl-2-oxopentanoate => (R)-2,3-Dihydroxy-3-methylpentanoate. (R)-2,3-Dihydroxy-3-methylpentanoate + NADP+ <=> (R)-3-Hydroxy-3-methyl-2-oxopentanoate + NADPH + H+ (R05068, EC 1.1.1.86). Catalysed by ketol-acid reductoisomerase: ilvC.
9. (R)-2,3-Dihydroxy-3-methylpentanoate => (S)-3-Methyl-2-oxopentanoic acid. (R)-2,3-Dihydroxy-3-methylpentanoate <=> (S)-3-Methyl-2-oxopentanoic acid + H2O (R05070, EC 4.2.1.9). Catalysed by dihydroxy-acid dehydratase: ilvD.
10. (S)-3-Methyl-2-oxopentanoic acid <=> L-Isoleucine. L-Isoleucine + 2-Oxoglutarate <=> (S)-3-Methyl-2-oxopentanoic acid + L-Glutamate (R02199, EC 2.6.1.42). Catalysed by branched-chain amino acid aminotransferase: ilvE.

[Lysine biosynthesis, succinyl-DAP pathway, aspartate => lysine (module M00016, partly present)]
1. L-Aspartate => 4-Phospho-L-aspartate. ATP + L-Aspartate <=> ADP + 4-Phospho-L-aspartate (R00480, EC 2.7.2.4). Catalysed by aspartate kinase: lysC (A353_0144).
2. 4-Phospho-L-aspartate => L-Aspartate 4-semialdehyde. L-Aspartate 4-semialdehyde + Orthophosphate + NADP+ <=> 4-Phospho-L-aspartate + NADPH + H+ (R02291, EC 1.2.1.11). Catalysed by aspartate-semialdehyde dehydrogenase: asd (A353_0111).
3. L-Aspartate 4-semialdehyde => (2S,4S)-4-Hydroxy-2,3,4,5-tetrahydrodipicolinate. L-Aspartate 4-semialdehyde + Pyruvate <=> (2S,4S)-4-Hydroxy-2,3,4,5-tetrahydrodipicolinate + H2O (R10147, EC 4.3.3.7). Catalysed by 4-hydroxy-tetrahydrodipicolinate synthase: dapA (A353_0139).
4. (2S,4S)-4-Hydroxy-2,3,4,5-tetrahydrodipicolinate => 2,3,4,5-Tetrahydrodipicolinate. 2,3,4,5-Tetrahydrodipicolinate + NAD+ + H2O <=> (2S,4S)-4-Hydroxy-2,3,4,5-tetrahydrodipicolinate + NADH + H+ (R04198, EC 1.17.1.8). Catalysed by 4-hydroxy-tetrahydrodipicolinate reductase: dapB (A353_087). Alternatively: 2,3,4,5-Tetrahydrodipicolinate + NADP+ + H2O <=> (2S,4S)-4-Hydroxy-2,3,4,5-tetrahydrodipicolinate + NADPH + H+ (R04199, EC 1.17.1.8). Catalysed by 4-hydroxy-tetrahydrodipicolinate reductase: dapB.
5. 2,3,4,5-Tetrahydrodipicolinate => N-Succinyl-2-L-amino-6-oxoheptanedioate. Succinyl-CoA + 2,3,4,5-Tetrahydrodipicolinate + H2O <=> CoA + N-Succinyl-2-L-amino-6-oxoheptanedioate (R04365, EC 2.3.1.117). Catalysed by 2,3,4,5-tetrahydropyridine-2,6-dicarboxylate N-succinyltransferase: dapD (A353_018).
6. N-Succinyl-2-L-amino-6-oxoheptanedioate => N-Succinyl-LL-2,6-diaminoheptanedioate. Reaction R04475. No gene is listed for this step.
7. N-Succinyl-LL-2,6-diaminoheptanedioate => LL-2,6-Diaminoheptanedioate. Reaction R02734. No gene is listed for this step.
8. LL-2,6-Diaminoheptanedioate <=> meso-2,6-Diaminoheptanedioate (R02735, EC 5.1.1.7). Catalysed by diaminopimelate epimerase: dapF (A353_0219).
9. meso-2,6-Diaminoheptanedioate => L-Lysine. meso-2,6-Diaminoheptanedioate <=> L-Lysine + CO2 (R00451, EC 4.1.1.20). Catalysed by diaminopimelate decarboxylase: lysA (A353_0218).

[Histidine biosynthesis, PRPP => histidine (module M00026, partly present)]
1. 5-Phospho-alpha-D-ribose 1-diphosphate => 1-(5-Phospho-D-ribosyl)-ATP. 1-(5-Phospho-D-ribosyl)-ATP + Diphosphate <=> ATP + 5-Phospho-alpha-D-ribose 1-diphosphate (R01071, EC 2.4.2.17). Catalysed by ATP phosphoribosyltransferase: hisG (A353_056).
2. 1-(5-Phospho-D-ribosyl)-ATP => Phosphoribosyl-AMP. 1-(5-Phospho-D-ribosyl)-ATP + H2O <=> Phosphoribosyl-AMP + Diphosphate (R04035, EC 3.6.1.31). Catalysed by phosphoribosyl-ATP pyrophosphohydrolase: hisE (A353_026).
3. Phosphoribosyl-AMP => 5-(5-Phospho-D-ribosylaminoformimino)-1-(5-phosphoribosyl)-imidazole-4-carboxamide. Phosphoribosyl-AMP + H2O <=> 5-(5-Phospho-D-ribosylaminoformimino)-1-(5-phosphoribosyl)-imidazole-4-carboxamide (R04037, EC 3.5.4.19). Catalysed by phosphoribosyl-AMP cyclohydrolase: hisI (A353_0115).
4. 5-(5-Phospho-D-ribosylaminoformimino)-1-(5-phosphoribosyl)-imidazole-4-carboxamide <=> N-(5'-Phospho-D-1'-ribulosylformimino)-5-amino-1-(5''-phospho-D-ribosyl)-4-imidazolecarboxamide (R04640, EC 5.3.1.16). Catalysed by phosphoribosylformimino-5-aminoimidazole carboxamide ribotide isomerase: hisA (A353_078).
5. N-(5'-Phospho-D-1'-ribulosylformimino)-5-amino-1-(5''-phospho-D-ribosyl)-4-imidazolecarboxamide => D-erythro-1-(Imidazol-4-yl)glycerol 3-phosphate. N-(5'-Phospho-D-1'-ribulosylformimino)-5-amino-1-(5''-phospho-D-ribosyl)-4-imidazolecarboxamide + L-Glutamine <=> D-erythro-1-(Imidazol-4-yl)glycerol 3-phosphate + 1-(5'-Phosphoribosyl)-5-amino-4-imidazolecarboxamide + L-Glutamate (R04558, EC 4.3.2.10). Catalysed by imidazole glycerol-phosphate synthase subunit HisF: hisF (A353_077); imidazole glycerol-phosphate synthase subunit HisH: hisH (A353_079).
6. D-erythro-1-(Imidazol-4-yl)glycerol 3-phosphate => 3-(Imidazol-4-yl)-2-oxopropyl phosphate. D-erythro-1-(Imidazol-4-yl)glycerol 3-phosphate <=> 3-(Imidazol-4-yl)-2-oxopropyl phosphate + H2O (R03457, EC 4.2.1.19). Catalysed by imidazoleglycerol-phosphate dehydratase: hisB (A353_080).
7. 3-(Imidazol-4-yl)-2-oxopropyl phosphate => L-Histidinol phosphate. L-Histidinol phosphate + 2-Oxoglutarate <=> 3-(Imidazol-4-yl)-2-oxopropyl phosphate + L-Glutamate (R03243, EC 2.6.1.9). Catalysed by histidinol-phosphate aminotransferase: hisC (A353_076).
8. L-Histidinol phosphate => L-Histidinol. Reaction R03013. No gene is listed for this step.
9. L-Histidinol => L-Histidinal. L-Histidinol + NAD+ <=> L-Histidinal + NADH + H+ (R03012, EC 1.1.1.23). Catalysed by histidinol dehydrogenase: hisD (A353_057).
10. L-Histidinal => L-Histidine. L-Histidinal + H2O + NAD+ <=> L-Histidine + NADH + H+ (R01163, EC 1.1.1.23). Catalysed by histidinol dehydrogenase: hisD.

[Shikimate pathway, phosphoenolpyruvate + erythrose-4P => chorismate (module M00022, partly present)]
1. Phosphoenolpyruvate + D-Erythrose 4-phosphate => 2-Dehydro-3-deoxy-D-arabino-heptonate 7-phosphate. Phosphoenolpyruvate + D-Erythrose 4-phosphate + H2O <=> 2-Dehydro-3-deoxy-D-arabino-heptonate 7-phosphate + Orthophosphate (R01826, EC 2.5.1.54). Catalysed by 3-deoxy-7-phosphoheptulonate synthase: aroH (A353_0125).
2. 2-Dehydro-3-deoxy-D-arabino-heptonate 7-phosphate => 3-Dehydroquinate. 2-Dehydro-3-deoxy-D-arabino-heptonate 7-phosphate <=> 3-Dehydroquinate + Orthophosphate (R03083, EC 4.2.3.4). Catalysed by 3-dehydroquinate synthase: aroB (A353_029).
3. 3-Dehydroquinate => 3-Dehydroshikimate. 3-Dehydroquinate <=> 3-Dehydroshikimate + H2O (R03084, EC 4.2.1.10). Catalysed by 3-dehydroquinate dehydratase II: aroD (A353_012).
4. 3-Dehydroshikimate => Shikimate. Reaction R02413. No gene is listed for this step.
5. Shikimate => Shikimate 3-phosphate. Reaction R02412. No gene is listed for this step.
6. Shikimate 3-phosphate => 5-O-(1-Carboxyvinyl)-3-phosphoshikimate. Phosphoenolpyruvate + Shikimate 3-phosphate <=> Orthophosphate + 5-O-(1-Carboxyvinyl)-3-phosphoshikimate (R03460, EC 2.5.1.19). Catalysed by 3-phosphoshikimate 1-carboxyvinyltransferase: aroA (A353_062).
7. 5-O-(1-Carboxyvinyl)-3-phosphoshikimate => Chorismate. 5-O-(1-Carboxyvinyl)-3-phosphoshikimate <=> Chorismate + Orthophosphate (R01714, EC 4.2.3.5). Catalysed by chorismate synthase: aroC (A353_0107).

[Methionine biosynthesis, aspartate => homoserine => methionine (module M00017, partly present)]
1. L-Aspartate => 4-Phospho-L-aspartate. Reaction R00480 (lysC), as in step 1 of module M00016.
2. 4-Phospho-L-aspartate => L-Aspartate 4-semialdehyde. Reaction R02291 (asd), as in step 2 of module M00016.
3. L-Aspartate 4-semialdehyde => L-Homoserine. L-Homoserine + NAD+ <=> L-Aspartate 4-semialdehyde + NADH + H+ (R01773, EC 1.1.1.3). Catalysed by homoserine dehydrogenase: thrA (A353_0160). Alternatively: L-Homoserine + NADP+ <=> L-Aspartate 4-semialdehyde + NADPH + H+ (R01775, EC 1.1.1.3). Catalysed by homoserine dehydrogenase: thrA.
4. L-Homoserine => O-Succinyl-L-homoserine. Reaction R01777. No gene is listed for this step.
5. O-Succinyl-L-homoserine => L-Cystathionine. Reaction R03260. No gene is listed for this step.
6. From the product of step 3: L-Homoserine => O-Phospho-L-homoserine. Reaction R01771. No gene is listed for this step.
7. O-Phospho-L-homoserine => L-Cystathionine. Reaction R13363. No gene is listed for this step.
8. L-Cystathionine => L-Homocysteine. Reaction R01286. No gene is listed for this step.
9. L-Homocysteine => L-Methionine. 5-Methyltetrahydropteroyltri-L-glutamate + L-Homocysteine <=> Tetrahydropteroyltri-L-glutamate + L-Methionine (R04405, EC 2.1.1.14). Catalysed by 5-methyltetrahydropteroyltriglutamate--homocysteine methyltransferase: metE (A353_025).

[Pentose phosphate pathway, non-oxidative phase, fructose-6P => ribose-5P (module M00007, partly present)]
1. D-Fructose 6-phosphate + D-Glyceraldehyde 3-phosphate <=> D-Erythrose 4-phosphate + D-Xylulose 5-phosphate (R01067, EC 2.2.1.1). Catalysed by transketolase: tktB (A353_013).
2. D-Erythrose 4-phosphate + D-Fructose 6-phosphate <=> Sedoheptulose 7-phosphate + D-Glyceraldehyde 3-phosphate. Sedoheptulose 7-phosphate + D-Glyceraldehyde 3-phosphate <=> D-Erythrose 4-phosphate + D-Fructose 6-phosphate (R08575, EC 2.2.1.2). Catalysed by transaldolase: talA (A353_0149).
3. Sedoheptulose 7-phosphate + D-Glyceraldehyde 3-phosphate <=> D-Ribose 5-phosphate + D-Xylulose 5-phosphate (R01641, EC 2.2.1.1). Catalysed by transketolase: tktB.
4. D-Xylulose 5-phosphate <=> D-Ribulose 5-phosphate. Reaction R01529. No gene is listed for this step.
5. D-Ribulose 5-phosphate <=> D-Ribose 5-phosphate. Reaction R01056. No gene is listed for this step.

[Isoleucine biosynthesis, pyruvate => 2-oxobutanoate (module M00535, partly present)]
1. Pyruvate => (R)-2-Methylmalate. Reaction R07399. No gene is listed for this step.
2. (R)-2-Methylmalate => 2-Methylmaleate. (R)-2-Methylmalate <=> 2-Methylmaleate + H2O (R03896, EC 4.2.1.35). Catalysed by 3-isopropylmalate/(R)-2-methylmalate dehydratase large subunit: leuC (A353_0108); 3-isopropylmalate/(R)-2-methylmalate dehydratase small subunit: leuD (A353_0109).
3. 2-Methylmaleate => D-erythro-3-Methylmalate. 2-Methylmaleate + H2O <=> D-erythro-3-Methylmalate (R03898, EC 4.2.1.35). Catalysed by 3-isopropylmalate/(R)-2-methylmalate dehydratase large subunit: leuC; 3-isopropylmalate/(R)-2-methylmalate dehydratase small subunit: leuD.
4. D-erythro-3-Methylmalate => 2-Oxobutanoate. 2-Oxobutanoate + CO2 + NADH + H+ <=> D-erythro-3-Methylmalate + NAD+ (R00994, EC 1.1.1.85). Catalysed by 3-isopropylmalate dehydrogenase: leuB (A353_0110).

[Further reactions]
  Chorismate => Anthranilate. Chorismate + Ammonia <=> Anthranilate + Pyruvate + H2O (R00985, EC 4.1.3.27). Catalysed by anthranilate synthase component I: trpE (A353_046); anthranilate synthase component II: trpG (A353_047).
  Chorismate => Anthranilate. Chorismate + L-Glutamine <=> Anthranilate + Pyruvate + L-Glutamate (R00986, EC 4.1.3.27). Catalysed by anthranilate synthase component I: trpE; anthranilate synthase component II: trpG.
  O-Phospho-L-homoserine => L-Threonine. O-Phospho-L-homoserine + H2O <=> L-Threonine + Orthophosphate (R01466, EC 4.2.3.1). Catalysed by threonine synthase: thrC (A353_0159).
  Chorismate <=> Prephenate (R01715, EC 5.4.99.5). Catalysed by chorismate mutase / prephenate dehydratase: pdt (A353_061).
  Prephenate => Phenylpyruvate. Prephenate <=> Phenylpyruvate + H2O + CO2 (R01373, EC 4.2.1.51). Catalysed by chorismate mutase / prephenate dehydratase: pdt.
  Phenylpyruvate => L-Phenylalanine. L-Phenylalanine + 2-Oxoglutarate <=> Phenylpyruvate + L-Glutamate (R00694, EC 2.6.1.9). Catalysed by histidinol-phosphate aminotransferase: hisC.
  3-(4-Hydroxyphenyl)pyruvate => L-Tyrosine. L-Tyrosine + 2-Oxoglutarate <=> 3-(4-Hydroxyphenyl)pyruvate + L-Glutamate (R00734, EC 2.6.1.9). Catalysed by histidinol-phosphate aminotransferase: hisC.
  L-Arogenate => L-Phenylalanine. L-Arogenate <=> L-Phenylalanine + H2O + CO2 (R00691, EC 4.2.1.51). Catalysed by chorismate mutase / prephenate dehydratase: pdt.
  D-Ribose 5-phosphate => 5-Phospho-alpha-D-ribose 1-diphosphate. ATP + D-Ribose 5-phosphate <=> AMP + 5-Phospho-alpha-D-ribose 1-diphosphate (R01049, EC 2.7.6.1). Catalysed by ribose-phosphate pyrophosphokinase: prs (A353_051).
  3-Methyl-2-oxobutanoic acid => alpha-Isopropylmalate. alpha-Isopropylmalate + CoA <=> Acetyl-CoA + 3-Methyl-2-oxobutanoic acid + H2O (R01213, EC 2.3.3.13). Catalysed by 2-isopropylmalate synthase: leuA (A353_0106).
  alpha-Isopropylmalate => (2R,3S)-3-Isopropylmalate. (2R,3S)-3-Isopropylmalate <=> alpha-Isopropylmalate (R10170, EC 4.2.1.33). Catalysed by 3-isopropylmalate/(R)-2-methylmalate dehydratase large subunit: leuC; 3-isopropylmalate/(R)-2-methylmalate dehydratase small subunit: leuD.
  (2R,3S)-3-Isopropylmalate => 4-Methyl-2-oxopentanoate. (2R,3S)-3-Isopropylmalate + NAD+ <=> 4-Methyl-2-oxopentanoate + CO2 + NADH + H+ (R10052, EC 1.1.1.85). Catalysed by 3-isopropylmalate dehydrogenase: leuB.
  Glycine <=> L-Serine. 5,10-Methylenetetrahydrofolate + Glycine + H2O <=> Tetrahydrofolate + L-Serine (R00945, EC 2.1.2.1). Catalysed by glycine hydroxymethyltransferase: glyA (A353_032).
  L-Histidinol => L-Histidine. L-Histidinol + 2 NAD+ + H2O <=> L-Histidine + 2 NADH + 2 H+ (R01158, EC 1.1.1.23). Catalysed by histidinol dehydrogenase: hisD.
  L-Leucine <=> 4-Methyl-2-oxopentanoate. L-Leucine + 2-Oxoglutarate <=> 4-Methyl-2-oxopentanoate + L-Glutamate (R01090, EC 2.6.1.42). Catalysed by branched-chain amino acid aminotransferase: ilvE.

[Modules complete in this genome]
  PRPP biosynthesis, ribose-5P => PRPP (M00005)
  Leucine biosynthesis, 2-oxoisovalerate => 2-oxoisocaproate (M00432)
  Arginine biosynthesis, ornithine => arginine (M00844)
